Fructose and mannose metabolism - Limosilactobacillus reuteri subsp. reuteri DSM 20016
KEGG pathway lre00051
Organism: Limosilactobacillus reuteri subsp. reuteri DSM 20016 (Prokaryotes > Bacteria > Bacilli > Limosilactobacillus)
Derived from the reference map by orthology, which does not show that the pathway is active here.
Class: Metabolism > Carbohydrate metabolism

## Reactions
  D-Fructose 6-phosphate <=> D-Mannose 6-phosphate. D-Mannose 6-phosphate <=> D-Fructose 6-phosphate (R00772, EC 5.3.1.8). Catalysed by mannose-6-phosphate isomerase: Lreu_1575.
  D-Fructose 1,6-bisphosphate <=> D-Glyceraldehyde 3-phosphate. D-Fructose 1,6-bisphosphate <=> Glycerone phosphate + D-Glyceraldehyde 3-phosphate (R01068, EC 4.1.2.13). Catalysed by fructose-bisphosphate aldolase, class II: Lreu_0238.
  D-Glyceraldehyde 3-phosphate <=> Glycerone phosphate (R01015, EC 5.3.1.1). Catalysed by triosephosphate isomerase (TIM): Lreu_0171, Lreu_0237.
  D-Fructose 1-phosphate <=> Glycerone phosphate + D-Glyceraldehyde (R02568, EC 4.1.2.13). Catalysed by fructose-bisphosphate aldolase, class II: Lreu_0238.
